GCA_000026225.1 (dienerlab/2026_strain_course): pyruvate fermentation to propanoate I
Organism: an organism or community that the file does not name
11 reactions and 14 genes.

1. (S)-malate:NAD+ oxidoreductase (rxn00248_c0), EC 1.1.1.37
   NAD + L-Malate ⇌ H+ + NADH + Oxaloacetate  (cytosol)
   Genes: CU928158_2_3056

2. (S)-2-Methyl-3-oxopropanoyl-CoA:pyruvate carboxyltransferase (rxn00678_c0), EC 2.1.3.1
   Pyruvate + D-methylmalonyl-CoA ⇌ Oxaloacetate + Propionyl-CoA  (cytosol)
   Genes: CU928158_2_26

3. (S)-malate hydro-lyase (fumarate-forming) (rxn00799_c0), EC 4.2.1.2
   L-Malate ⇌ H2O + Fumarate  (cytosol)
   Genes: CU928158_2_1335 or CU928158_2_1336 or CU928158_2_2264 or CU928158_2_2718 or CU928158_2_3949 or CU928158_2_3963

4. fumarate reductase (rxn08527_c0), EC 1.3.5.1
   Fumarate + Menaquinol 8 → Succinate + Menaquinone 8  (cytosol)
   Genes: (CU928158_2_2271 or CU928158_2_3978 or CU928158_2_3979 or CU928158_2_455) and CU928158_2_3976 and CU928158_2_3977

5. fumarate reductase complex (i.e. FRD, involved in anaerobic respiration, repressed in aerobic respiration) (rxn09272_c0), EC 1.3.5.1
   Succinate + Ubiquinone-8 → Fumarate + Ubiquinol-8  (cytosol)
   Genes: (CU928158_2_2271 or CU928158_2_3978 or CU928158_2_3979 or CU928158_2_455) and CU928158_2_3976 and CU928158_2_3977

6. fumarate reductase (rxn08528_c0), EC 1.3.5.1
   Fumarate + 2-Demethylmenaquinol 8 → Succinate + 2-Demethylmenaquinone 8  (cytosol)
   Genes: (CU928158_2_2271 or CU928158_2_3978 or CU928158_2_3979 or CU928158_2_455) and CU928158_2_3976 and CU928158_2_3977

7. Succinic dehydrogenase (rxn09417_c0), EC 1.3.5.1
   Succinate + Ubiquinone-6 → Fumarate + Ubiquinol-6  (cytosol)
   Genes: (CU928158_2_2271 or CU928158_2_3978 or CU928158_2_3979 or CU928158_2_455) and CU928158_2_3976 and CU928158_2_3977

8. fumarate reductase (rxn10619_c0), EC 1.3.5.1
   Fumarate + Menaquinol6 → Succinate + Menaquinone6  (cytosol)
   Genes: (CU928158_2_2271 or CU928158_2_3978 or CU928158_2_3979 or CU928158_2_455) and CU928158_2_3976 and CU928158_2_3977

9. succinate dehydrogenase (menaquinol 7:0 proton) (rxn13706_c0), EC 1.3.5.1
   Fumarate [cytosol] + mql7 [extracellular space] ⇌ Succinate [cytosol] + Menaquinone 7 [extracellular space]
   Genes: (CU928158_2_2271 or CU928158_2_3978 or CU928158_2_3979 or CU928158_2_455) and CU928158_2_3976 and CU928158_2_3977

10. succinate dehydrogenase (methylmenaquinol 7: 0proton) (rxn13707_c0), EC 1.3.5.1
   Fumarate [cytosol] + methymenaquinol 7 [extracellular space] → Succinate [cytosol] + methylmenaquinone 7 [extracellular space]
   Genes: (CU928158_2_2271 or CU928158_2_3978 or CU928158_2_3979 or CU928158_2_455) and CU928158_2_3976 and CU928158_2_3977

11. 3-(3,5-Diiodo-4-hydroxyphenyl)lactate:NAD+ oxidoreductase (rxn02459_c0), EC 1.1.1.37
   NAD + 3-(3,5-Diiodo-4-hydroxyphenyl)lactate ⇌ H+ + NADH + 3,5-Diiodo-4-hydroxyphenylpyruvate  (cytosol)
   Genes: CU928158_2_3056